Metabolic pathways - Shewanella livingstonensis (part 2 of 8)
KEGG pathway slj01100
Organism: Shewanella livingstonensis (Prokaryotes > Bacteria > other Gammaproteobacteria > Shewanella)
Projected from a reference pathway through KEGG orthologs, so not all of it need apply to this organism.

## Pentose phosphate pathway (Pentose phosphate cycle) (module M00004, complete in this genome)
(8) D-Erythrose 4-phosphate + D-Xylulose 5-phosphate <=> D-Fructose 6-phosphate + D-Glyceraldehyde 3-phosphate. D-Fructose 6-phosphate + D-Glyceraldehyde 3-phosphate <=> D-Erythrose 4-phosphate + D-Xylulose 5-phosphate (R01067, EC 2.2.1.1). Catalysed by transketolase: tkt.
(9) D-Fructose 6-phosphate <=> alpha-D-Glucose 6-phosphate. alpha-D-Glucose 6-phosphate <=> D-Fructose 6-phosphate (R13199, EC 5.3.1.9). Catalysed by glucose-6-phosphate isomerase: EGC82_16680.
(10) alpha-D-Glucose 6-phosphate <=> beta-D-Glucose 6-phosphate (R02739, EC 5.1.3.15, 5.3.1.9). Catalysed by glucose-6-phosphate 1-epimerase: EGC82_09620; glucose-6-phosphate isomerase: EGC82_16680.

## Valine/isoleucine biosynthesis, pyruvate => valine / 2-oxobutanoate => isoleucine (module M00019, complete in this genome)
(1) Pyruvate <=> (S)-2-Acetolactate. (S)-2-Acetolactate + CO2 <=> 2 Pyruvate (R00226, EC 2.2.1.6). Catalysed by acetolactate synthase I/II/III large subunit: EGC82_03600, EGC82_13360; acetolactate synthase I/III small subunit: ilvN (EGC82_13365); acetolactate synthase II small subunit: EGC82_03605.
(2) (S)-2-Acetolactate <=> 3-Hydroxy-3-methyl-2-oxobutanoic acid (R05071, EC 1.1.1.86). Catalysed by ketol-acid reductoisomerase: EGC82_03590.
(3) 3-Hydroxy-3-methyl-2-oxobutanoic acid => (R)-2,3-Dihydroxy-3-methylbutanoate. (R)-2,3-Dihydroxy-3-methylbutanoate + NADP+ <=> 3-Hydroxy-3-methyl-2-oxobutanoic acid + NADPH + H+ (R04440, EC 1.1.1.86). Catalysed by ketol-acid reductoisomerase: EGC82_03590.
  Alternative to steps 2-3: (S)-2-Acetolactate => (R)-2,3-Dihydroxy-3-methylbutanoate. (R)-2,3-Dihydroxy-3-methylbutanoate + NADP+ <=> (S)-2-Acetolactate + NADPH + H+ (R04439, EC 1.1.1.86). Catalysed by ketol-acid reductoisomerase: EGC82_03590.
(4) (R)-2,3-Dihydroxy-3-methylbutanoate <=> 3-Methyl-2-oxobutanoic acid. (R)-2,3-Dihydroxy-3-methylbutanoate <=> 3-Methyl-2-oxobutanoic acid + H2O (R04441, EC 4.2.1.9). Catalysed by dihydroxy-acid dehydratase: EGC82_03610.
(5) 3-Methyl-2-oxobutanoic acid <=> L-Valine. L-Valine + 2-Oxoglutarate <=> 3-Methyl-2-oxobutanoic acid + L-Glutamate (R01214, EC 2.6.1.42). Catalysed by branched-chain amino acid aminotransferase: EGC82_03555.
(6) New starting compound: 2-Oxobutanoate <=> (S)-2-Aceto-2-hydroxybutanoate. Pyruvate + 2-Oxobutanoate <=> (S)-2-Aceto-2-hydroxybutanoate + CO2 (R08648, EC 2.2.1.6). Catalysed by acetolactate synthase I/II/III large subunit: EGC82_03600, EGC82_13360; acetolactate synthase I/III small subunit: ilvN; acetolactate synthase II small subunit: EGC82_03605.
(7) (S)-2-Aceto-2-hydroxybutanoate <=> (R)-3-Hydroxy-3-methyl-2-oxopentanoate (R05069, EC 1.1.1.86). Catalysed by ketol-acid reductoisomerase: EGC82_03590.
(8) (R)-3-Hydroxy-3-methyl-2-oxopentanoate => (R)-2,3-Dihydroxy-3-methylpentanoate. (R)-2,3-Dihydroxy-3-methylpentanoate + NADP+ <=> (R)-3-Hydroxy-3-methyl-2-oxopentanoate + NADPH + H+ (R05068, EC 1.1.1.86). Catalysed by ketol-acid reductoisomerase: EGC82_03590.
(9) (R)-2,3-Dihydroxy-3-methylpentanoate <=> (S)-3-Methyl-2-oxopentanoic acid. (R)-2,3-Dihydroxy-3-methylpentanoate <=> (S)-3-Methyl-2-oxopentanoic acid + H2O (R05070, EC 4.2.1.9). Catalysed by dihydroxy-acid dehydratase: EGC82_03610.
(10) (S)-3-Methyl-2-oxopentanoic acid <=> L-Isoleucine. L-Isoleucine + 2-Oxoglutarate <=> (S)-3-Methyl-2-oxopentanoic acid + L-Glutamate (R02199, EC 2.6.1.42). Catalysed by branched-chain amino acid aminotransferase: EGC82_03555.

## Heme biosynthesis, plants and bacteria, glutamate => heme (module M00121, complete in this genome)
(1) L-Glutamate <=> L-Glutamyl-tRNA(Glu). tRNA(Glu) + L-Glutamate + ATP <=> L-Glutamyl-tRNA(Glu) + Diphosphate + AMP (R05578, EC 6.1.1.17). Catalysed by glutamyl-tRNA synthetase: EGC82_15435.
(2) L-Glutamyl-tRNA(Glu) <=> (S)-4-Amino-5-oxopentanoate. L-Glutamyl-tRNA(Glu) + NADPH + H+ <=> (S)-4-Amino-5-oxopentanoate + tRNA(Glu) + NADP+ (R04109, EC 1.2.1.70). Catalysed by glutamyl-tRNA reductase: EGC82_17725.
(3) (S)-4-Amino-5-oxopentanoate <=> 5-Aminolevulinate. 5-Aminolevulinate <=> (S)-4-Amino-5-oxopentanoate (R02272, EC 5.4.3.8). Catalysed by glutamate-1-semialdehyde 2,1-aminomutase: hemL (EGC82_17080).
(4) 5-Aminolevulinate <=> Porphobilinogen. 2 5-Aminolevulinate <=> Porphobilinogen + 2 H2O (R00036, EC 4.2.1.24). Catalysed by porphobilinogen synthase: hemB (EGC82_03845).
(5) Porphobilinogen <=> Hydroxymethylbilane. 4 Porphobilinogen + H2O <=> Hydroxymethylbilane + 4 Ammonia (R00084, EC 2.5.1.61). Catalysed by hydroxymethylbilane synthase: EGC82_03710.
(6) Hydroxymethylbilane <=> Uroporphyrinogen III. Hydroxymethylbilane <=> Uroporphyrinogen III + H2O (R03165, EC 4.2.1.75). Catalysed by uroporphyrinogen-III synthase: EGC82_03705.
(7) Uroporphyrinogen III <=> Coproporphyrinogen III. Uroporphyrinogen III <=> Coproporphyrinogen III + 4 CO2 (R03197, EC 4.1.1.37). Catalysed by uroporphyrinogen decarboxylase: EGC82_03925.
(8) Coproporphyrinogen III <=> Protoporphyrinogen IX. Coproporphyrinogen III + Oxygen <=> Protoporphyrinogen IX + 2 CO2 + 2 H2O (R03220, EC 1.3.3.3). Catalysed by coproporphyrinogen III oxidase: EGC82_01265. Alternatively: Coproporphyrinogen III + 2 S-Adenosyl-L-methionine <=> Protoporphyrinogen IX + 2 CO2 + 2 L-Methionine + 2 5'-Deoxyadenosine (R06895, EC 1.3.98.3). Catalysed by oxygen-independent coproporphyrinogen III oxidase: hemN (EGC82_01345).
(9) Protoporphyrinogen IX <=> Protoporphyrin. Protoporphyrinogen IX + 3 Quinone <=> Protoporphyrin + 3 Hydroquinone (R09489, EC 1.3.5.3). Catalysed by menaquinone-dependent protoporphyrinogen oxidase: EGC82_01200, EGC82_01210, EGC82_05730.
(10) Protoporphyrin <=> Heme. Protoporphyrin + Fe2+ <=> Heme + 2 H+ (R00310, EC 4.98.1.1). Catalysed by protoporphyrin/coproporphyrin ferrochelatase: EGC82_16430.

## Histidine biosynthesis, PRPP => histidine (module M00026, complete in this genome)
(1) 5-Phospho-alpha-D-ribose 1-diphosphate <=> 1-(5-Phospho-D-ribosyl)-ATP. 1-(5-Phospho-D-ribosyl)-ATP + Diphosphate <=> ATP + 5-Phospho-alpha-D-ribose 1-diphosphate (R01071, EC 2.4.2.17). Catalysed by ATP phosphoribosyltransferase: EGC82_13150.
(2) 1-(5-Phospho-D-ribosyl)-ATP <=> Phosphoribosyl-AMP. 1-(5-Phospho-D-ribosyl)-ATP + H2O <=> Phosphoribosyl-AMP + Diphosphate (R04035, EC 3.6.1.31). Catalysed by phosphoribosyl-AMP cyclohydrolase / phosphoribosyl-ATP pyrophosphohydrolase: EGC82_13185.
(3) Phosphoribosyl-AMP <=> 5-(5-Phospho-D-ribosylaminoformimino)-1-(5-phosphoribosyl)-imidazole-4-carboxamide. Phosphoribosyl-AMP + H2O <=> 5-(5-Phospho-D-ribosylaminoformimino)-1-(5-phosphoribosyl)-imidazole-4-carboxamide (R04037, EC 3.5.4.19). Catalysed by phosphoribosyl-AMP cyclohydrolase / phosphoribosyl-ATP pyrophosphohydrolase: EGC82_13185.
(4) 5-(5-Phospho-D-ribosylaminoformimino)-1-(5-phosphoribosyl)-imidazole-4-carboxamide <=> N-(5'-Phospho-D-1'-ribulosylformimino)-5-amino-1-(5''-phospho-D-ribosyl)-4-imidazolecarboxamide (R04640, EC 5.3.1.16). Catalysed by phosphoribosylformimino-5-aminoimidazole carboxamide ribotide isomerase: hisA (EGC82_13175).
(5) N-(5'-Phospho-D-1'-ribulosylformimino)-5-amino-1-(5''-phospho-D-ribosyl)-4-imidazolecarboxamide <=> D-erythro-1-(Imidazol-4-yl)glycerol 3-phosphate. N-(5'-Phospho-D-1'-ribulosylformimino)-5-amino-1-(5''-phospho-D-ribosyl)-4-imidazolecarboxamide + L-Glutamine <=> D-erythro-1-(Imidazol-4-yl)glycerol 3-phosphate + 1-(5'-Phosphoribosyl)-5-amino-4-imidazolecarboxamide + L-Glutamate (R04558, EC 4.3.2.10). Catalysed by imidazole glycerol-phosphate synthase subunit HisF: hisF (EGC82_13180); imidazole glycerol-phosphate synthase subunit HisH: hisH (EGC82_13170).
(6) D-erythro-1-(Imidazol-4-yl)glycerol 3-phosphate <=> 3-(Imidazol-4-yl)-2-oxopropyl phosphate. D-erythro-1-(Imidazol-4-yl)glycerol 3-phosphate <=> 3-(Imidazol-4-yl)-2-oxopropyl phosphate + H2O (R03457, EC 4.2.1.19). Catalysed by imidazoleglycerol-phosphate dehydratase / histidinol-phosphatase: hisB (EGC82_13165).
(7) 3-(Imidazol-4-yl)-2-oxopropyl phosphate <=> L-Histidinol phosphate. L-Histidinol phosphate + 2-Oxoglutarate <=> 3-(Imidazol-4-yl)-2-oxopropyl phosphate + L-Glutamate (R03243, EC 2.6.1.9). Catalysed by histidinol-phosphate aminotransferase: EGC82_13160.
(8) L-Histidinol phosphate <=> L-Histidinol. L-Histidinol phosphate + H2O <=> L-Histidinol + Orthophosphate (R03013, EC 3.1.3.15). Catalysed by imidazoleglycerol-phosphate dehydratase / histidinol-phosphatase: hisB.
(9) L-Histidinol <=> L-Histidinal. L-Histidinol + NAD+ <=> L-Histidinal + NADH + H+ (R03012, EC 1.1.1.23). Catalysed by histidinol dehydrogenase: hisD (EGC82_13155).
(10) L-Histidinal <=> L-Histidine. L-Histidinal + H2O + NAD+ <=> L-Histidine + NADH + H+ (R01163, EC 1.1.1.23). Catalysed by histidinol dehydrogenase: hisD.

## KDO2-lipid A biosynthesis, Raetz pathway, LpxL-LpxM type (module M00060, complete in this genome)
(1) UDP-N-acetyl-alpha-D-glucosamine <=> UDP-3-O-(3-hydroxytetradecanoyl)-N-acetylglucosamine. (3R)-3-Hydroxytetradecanoyl-[acyl-carrier protein] + UDP-N-acetyl-alpha-D-glucosamine <=> Acyl-carrier protein + UDP-3-O-(3-hydroxytetradecanoyl)-N-acetylglucosamine (R04567, EC 2.3.1.129). Catalysed by UDP-N-acetylglucosamine acyltransferase: EGC82_14920.
(2) UDP-3-O-(3-hydroxytetradecanoyl)-N-acetylglucosamine <=> UDP-3-O-(3-hydroxytetradecanoyl)-D-glucosamine. UDP-3-O-(3-hydroxytetradecanoyl)-N-acetylglucosamine + H2O <=> UDP-3-O-(3-hydroxytetradecanoyl)-D-glucosamine + Acetate (R04587, EC 3.5.1.108). Catalysed by UDP-3-O-[3-hydroxymyristoyl] N-acetylglucosamine deacetylase: EGC82_02820.
(3) UDP-3-O-(3-hydroxytetradecanoyl)-D-glucosamine <=> UDP-2,3-bis(3-hydroxytetradecanoyl)glucosamine. UDP-3-O-(3-hydroxytetradecanoyl)-D-glucosamine + (3R)-3-Hydroxytetradecanoyl-[acyl-carrier protein] <=> UDP-2,3-bis(3-hydroxytetradecanoyl)glucosamine + Acyl-carrier protein (R04550, EC 2.3.1.191). Catalysed by UDP-3-O-[3-hydroxymyristoyl] glucosamine N-acyltransferase: lpxD (EGC82_14930).
(4) UDP-2,3-bis(3-hydroxytetradecanoyl)glucosamine <=> Lipid X. UDP-2,3-bis(3-hydroxytetradecanoyl)glucosamine + H2O <=> UMP + Lipid X (R04549, EC 3.6.1.54). Catalysed by UDP-2,3-diacylglucosamine hydrolase: EGC82_08130.
(5) UDP-2,3-bis(3-hydroxytetradecanoyl)glucosamine + Lipid X <=> Lipid A disaccharide. UDP-2,3-bis(3-hydroxytetradecanoyl)glucosamine + Lipid X <=> UDP + Lipid A disaccharide (R04606, EC 2.4.1.182). Catalysed by lipid-A-disaccharide synthase: EGC82_14915.
(6) Lipid A disaccharide <=> 2,3,2'3'-Tetrakis(3-hydroxytetradecanoyl)-D-glucosaminyl-1,6-beta-D-glucosamine 1,4'-bisphosphate. ATP + Lipid A disaccharide <=> ADP + 2,3,2'3'-Tetrakis(3-hydroxytetradecanoyl)-D-glucosaminyl-1,6-beta-D-glucosamine 1,4'-bisphosphate (R04657, EC 2.7.1.130). Catalysed by tetraacyldisaccharide 4'-kinase: EGC82_13480.
(7) 2,3,2'3'-Tetrakis(3-hydroxytetradecanoyl)-D-glucosaminyl-1,6-beta-D-glucosamine 1,4'-bisphosphate <=> 3-Deoxy-D-manno-octulosonyl-lipid IV(A). 2,3,2'3'-Tetrakis(3-hydroxytetradecanoyl)-D-glucosaminyl-1,6-beta-D-glucosamine 1,4'-bisphosphate + CMP-3-deoxy-D-manno-octulosonate <=> 3-Deoxy-D-manno-octulosonyl-lipid IV(A) + CMP (R04658, EC 2.4.99.12). Catalysed by 3-deoxy-D-manno-octulosonic-acid transferase: EGC82_00430.
(8) 3-Deoxy-D-manno-octulosonyl-lipid IV(A) <=> KDO2-lipid IVA. 3-Deoxy-D-manno-octulosonyl-lipid IV(A) + CMP-3-deoxy-D-manno-octulosonate <=> KDO2-lipid IVA + CMP (R05074, EC 2.4.99.13). Catalysed by 3-deoxy-D-manno-octulosonic-acid transferase: EGC82_00430.
(9) KDO2-lipid IVA <=> Lauroyl-KDO2-lipid IV(A). Dodecanoyl-[acyl-carrier protein] + KDO2-lipid IVA <=> Lauroyl-KDO2-lipid IV(A) + Acyl-carrier protein (R05146, EC 2.3.1.241). Catalysed by Kdo2-lipid IVA lauroyltransferase/acyltransferase: lpxL (EGC82_04960).
(10) Lauroyl-KDO2-lipid IV(A) <=> KDO2-lipid A. Tetradecanoyl-[acp] + Lauroyl-KDO2-lipid IV(A) <=> KDO2-lipid A + Acyl-carrier protein (R05075, EC 2.3.1.243). Catalysed by lauroyl-Kdo2-lipid IVA myristoyltransferase: msbB (EGC82_13195).

## Lysine biosynthesis, succinyl-DAP pathway, aspartate => lysine (module M00016, complete in this genome)
(1) L-Aspartate <=> 4-Phospho-L-aspartate. ATP + L-Aspartate <=> ADP + 4-Phospho-L-aspartate (R00480, EC 2.7.2.4). Catalysed by aspartate kinase: lysC (EGC82_04185); bifunctional aspartokinase / homoserine dehydrogenase 1: EGC82_16705; bifunctional aspartokinase / homoserine dehydrogenase 2: EGC82_19570.
(2) 4-Phospho-L-aspartate <=> L-Aspartate 4-semialdehyde. L-Aspartate 4-semialdehyde + Orthophosphate + NADP+ <=> 4-Phospho-L-aspartate + NADPH + H+ (R02291, EC 1.2.1.11). Catalysed by aspartate-semialdehyde dehydrogenase: EGC82_14345.
(3) L-Aspartate 4-semialdehyde <=> (2S,4S)-4-Hydroxy-2,3,4,5-tetrahydrodipicolinate. L-Aspartate 4-semialdehyde + Pyruvate <=> (2S,4S)-4-Hydroxy-2,3,4,5-tetrahydrodipicolinate + H2O (R10147, EC 4.3.3.7). Catalysed by 4-hydroxy-tetrahydrodipicolinate synthase: EGC82_12245.
(4) (2S,4S)-4-Hydroxy-2,3,4,5-tetrahydrodipicolinate <=> 2,3,4,5-Tetrahydrodipicolinate. 2,3,4,5-Tetrahydrodipicolinate + NAD+ + H2O <=> (2S,4S)-4-Hydroxy-2,3,4,5-tetrahydrodipicolinate + NADH + H+ (R04198, EC 1.17.1.8). Catalysed by 4-hydroxy-tetrahydrodipicolinate reductase: EGC82_06555. Alternatively: 2,3,4,5-Tetrahydrodipicolinate + NADP+ + H2O <=> (2S,4S)-4-Hydroxy-2,3,4,5-tetrahydrodipicolinate + NADPH + H+ (R04199, EC 1.17.1.8). Catalysed by 4-hydroxy-tetrahydrodipicolinate reductase: EGC82_06555.
(5) 2,3,4,5-Tetrahydrodipicolinate <=> N-Succinyl-2-L-amino-6-oxoheptanedioate. Succinyl-CoA + 2,3,4,5-Tetrahydrodipicolinate + H2O <=> CoA + N-Succinyl-2-L-amino-6-oxoheptanedioate (R04365, EC 2.3.1.117). Catalysed by 2,3,4,5-tetrahydropyridine-2,6-dicarboxylate N-succinyltransferase: dapD (EGC82_14995).
(6) N-Succinyl-2-L-amino-6-oxoheptanedioate <=> N-Succinyl-LL-2,6-diaminoheptanedioate. N-Succinyl-LL-2,6-diaminoheptanedioate + 2-Oxoglutarate <=> N-Succinyl-2-L-amino-6-oxoheptanedioate + L-Glutamate (R04475, EC 2.6.1.17). Catalysed by acetylornithine/N-succinyldiaminopimelate aminotransferase: EGC82_18810.
(7) N-Succinyl-LL-2,6-diaminoheptanedioate <=> LL-2,6-Diaminoheptanedioate. N-Succinyl-LL-2,6-diaminoheptanedioate + H2O <=> Succinate + LL-2,6-Diaminoheptanedioate (R02734, EC 3.5.1.18). Catalysed by succinyl-diaminopimelate desuccinylase: EGC82_12930.
(8) LL-2,6-Diaminoheptanedioate <=> meso-2,6-Diaminoheptanedioate (R02735, EC 5.1.1.7). Catalysed by diaminopimelate epimerase: EGC82_03735.
(9) meso-2,6-Diaminoheptanedioate <=> L-Lysine. meso-2,6-Diaminoheptanedioate <=> L-Lysine + CO2 (R00451, EC 4.1.1.20). Catalysed by diaminopimelate decarboxylase: lysA (EGC82_03730).

## Methionine biosynthesis, aspartate => homoserine => methionine (module M00017, complete in this genome)
(1) L-Aspartate <=> 4-Phospho-L-aspartate. Reaction R00480 (lysC, EGC82_16705, EGC82_19570), as in step 1 of module M00016.
(2) 4-Phospho-L-aspartate <=> L-Aspartate 4-semialdehyde. Reaction R02291 (EGC82_14345), as in step 2 of module M00016.
(3) L-Aspartate 4-semialdehyde <=> L-Homoserine. L-Homoserine + NAD+ <=> L-Aspartate 4-semialdehyde + NADH + H+ (R01773, EC 1.1.1.3). Catalysed by bifunctional aspartokinase / homoserine dehydrogenase 1: EGC82_16705; bifunctional aspartokinase / homoserine dehydrogenase 2: EGC82_19570. Alternatively: L-Homoserine + NADP+ <=> L-Aspartate 4-semialdehyde + NADPH + H+ (R01775, EC 1.1.1.3). Catalysed by bifunctional aspartokinase / homoserine dehydrogenase 1: EGC82_16705; bifunctional aspartokinase / homoserine dehydrogenase 2: EGC82_19570.
(4) L-Homoserine <=> O-Succinyl-L-homoserine. Succinyl-CoA + L-Homoserine <=> CoA + O-Succinyl-L-homoserine (R01777, EC 2.3.1.46). Catalysed by homoserine O-succinyltransferase/O-acetyltransferase: EGC82_14645.
(5) O-Succinyl-L-homoserine <=> L-Cystathionine. O-Succinyl-L-homoserine + L-Cysteine <=> L-Cystathionine + Succinate (R03260, EC 2.5.1.48). Catalysed by cystathionine gamma-synthase: metB (EGC82_19575).
(6) From the product of step 3: L-Homoserine <=> O-Phospho-L-homoserine. ATP + L-Homoserine <=> ADP + O-Phospho-L-homoserine (R01771, EC 2.7.1.39). Catalysed by homoserine kinase: EGC82_16700.
(7) O-Phospho-L-homoserine <=> L-Cystathionine. Reaction R13363. No gene is listed for this step.
(8) L-Cystathionine <=> L-Homocysteine. L-Cystathionine + H2O <=> L-Homocysteine + Ammonia + Pyruvate (R01286, EC 4.4.1.13). Catalysed by cysteine-S-conjugate beta-lyase: EGC82_13395; cysteine-S-conjugate beta-lyase: EGC82_08845.
(9) L-Homocysteine <=> L-Methionine. 5-Methyltetrahydrofolate + L-Homocysteine <=> Tetrahydrofolate + L-Methionine (R00946, EC 2.1.1.13). Catalysed by 5-methyltetrahydrofolate--homocysteine methyltransferase: EGC82_06015. Alternatively: 5-Methyltetrahydropteroyltri-L-glutamate + L-Homocysteine <=> Tetrahydropteroyltri-L-glutamate + L-Methionine (R04405, EC 2.1.1.14). Catalysed by 5-methyltetrahydropteroyltriglutamate--homocysteine methyltransferase: EGC82_12345.

## Cobalamin biosynthesis, cobyrinate a,c-diamide => cobalamin (module M00122, complete in this genome)
(1) Cob(II)yrinate a,c diamide <=> Adenosyl cobyrinate a,c diamide. 2 ATP + 2 Cob(II)yrinate a,c diamide + [Reduced NADPH---hemoprotein reductase] <=> 2 Triphosphate + 2 Adenosyl cobyrinate a,c diamide + [Oxidized NADPH---hemoprotein reductase] (R12184, EC 2.5.1.17). Catalysed by cob(I)alamin adenosyltransferase: cobO (EGC82_06055), cobO (EGC82_11315).
(2) Adenosyl cobyrinate a,c diamide <=> Adenosyl cobyrinate hexaamide. Adenosyl cobyrinate a,c diamide + 4 L-Glutamine + 4 ATP + 4 H2O <=> Adenosyl cobyrinate hexaamide + 4 L-Glutamate + 4 Orthophosphate + 4 ADP (R05225, EC 6.3.5.10). Catalysed by adenosylcobyric acid synthase: EGC82_06050, EGC82_11300.
(3) Adenosyl cobyrinate hexaamide <=> Adenosyl cobinamide. ATP + Adenosyl cobyrinate hexaamide + (R)-1-Aminopropan-2-ol <=> ADP + Orthophosphate + Adenosyl cobinamide (R07302, EC 6.3.1.10). Catalysed by cobalamin biosynthesis protein CobC: EGC82_11330; adenosylcobinamide-phosphate synthase: cobD (EGC82_11325), EGC82_17015.
(4) Adenosyl cobinamide <=> Adenosyl cobinamide phosphate. Adenosyl cobinamide + ATP <=> Adenosyl cobinamide phosphate + ADP (R05221, EC 2.7.1.156). Catalysed by adenosylcobinamide kinase / adenosylcobinamide-phosphate guanylyltransferase: EGC82_06045, EGC82_11275, EGC82_11285. Alternatively: Adenosyl cobinamide + GTP <=> Adenosyl cobinamide phosphate + GDP (R06558, EC 2.7.1.156). Catalysed by adenosylcobinamide kinase / adenosylcobinamide-phosphate guanylyltransferase: EGC82_06045, EGC82_11275, EGC82_11285.
  Alternative to steps 3-4: Adenosyl cobyrinate hexaamide <=> Adenosyl cobinamide phosphate. Adenosyl cobyrinate hexaamide + D-1-Aminopropan-2-ol O-phosphate + ATP <=> Adenosyl cobinamide phosphate + ADP + Orthophosphate (R06529, EC 6.3.1.10). Catalysed by cobalamin biosynthesis protein CobC: EGC82_11330; adenosylcobinamide-phosphate synthase: cobD, EGC82_17015.
(5) Adenosyl cobinamide phosphate <=> Adenosine-GDP-cobinamide. Adenosyl cobinamide phosphate + GTP <=> Adenosine-GDP-cobinamide + Diphosphate (R05222, EC 2.7.7.62). Catalysed by adenosylcobinamide kinase / adenosylcobinamide-phosphate guanylyltransferase: EGC82_06045, EGC82_11275, EGC82_11285.
(6) New starting compound: Dimethylbenzimidazole <=> N1-(5-Phospho-alpha-D-ribosyl)-5,6-dimethylbenzimidazole. Nicotinate D-ribonucleotide + Dimethylbenzimidazole <=> Nicotinate + N1-(5-Phospho-alpha-D-ribosyl)-5,6-dimethylbenzimidazole + H+ (R04148, EC 2.4.2.21). Catalysed by nicotinate-nucleotide--dimethylbenzimidazole phosphoribosyltransferase: cobT (EGC82_06035).
(7) N1-(5-Phospho-alpha-D-ribosyl)-5,6-dimethylbenzimidazole <=> alpha-Ribazole. N1-(5-Phospho-alpha-D-ribosyl)-5,6-dimethylbenzimidazole + H2O <=> alpha-Ribazole + Orthophosphate (R04594, EC 3.1.3.73). Catalysed by alpha-ribazole phosphatase: EGC82_06020, EGC82_11290.
(8) Adenosine-GDP-cobinamide + alpha-Ribazole <=> Cobamide coenzyme. Cobamide coenzyme + GMP <=> Adenosine-GDP-cobinamide + alpha-Ribazole (R05223, EC 2.7.8.26). Catalysed by adenosylcobinamide-GDP ribazoletransferase: EGC82_06040, cobS (EGC82_11310).

## Riboflavin biosynthesis, plants and bacteria, GTP => riboflavin/FMN/FAD (module M00125, complete in this genome)
(1) GTP <=> 2,5-Diamino-6-(5-phospho-D-ribosylamino)pyrimidin-4(3H)-one. GTP + 4 H2O <=> Formate + 2,5-Diamino-6-(5-phospho-D-ribosylamino)pyrimidin-4(3H)-one + 2 Orthophosphate (R00425, EC 3.5.4.25). Catalysed by GTP cyclohydrolase II: ribA (EGC82_08910); 3,4-dihydroxy 2-butanone 4-phosphate synthase / GTP cyclohydrolase II: ribB (EGC82_06860).
(2) 2,5-Diamino-6-(5-phospho-D-ribosylamino)pyrimidin-4(3H)-one <=> 5-Amino-6-(5'-phosphoribosylamino)uracil. 2,5-Diamino-6-(5-phospho-D-ribosylamino)pyrimidin-4(3H)-one + H2O <=> 5-Amino-6-(5'-phosphoribosylamino)uracil + Ammonia (R03459, EC 3.5.4.26). Catalysed by diaminohydroxyphosphoribosylaminopyrimidine deaminase / 5-amino-6-(5-phosphoribosylamino)uracil reductase: ribD (EGC82_06850).
(3) 5-Amino-6-(5'-phosphoribosylamino)uracil <=> 5-Amino-6-(5'-phospho-D-ribitylamino)uracil. 5-Amino-6-(5'-phospho-D-ribitylamino)uracil + NADP+ <=> 5-Amino-6-(5'-phosphoribosylamino)uracil + NADPH + H+ (R03458, EC 1.1.1.193). Catalysed by diaminohydroxyphosphoribosylaminopyrimidine deaminase / 5-amino-6-(5-phosphoribosylamino)uracil reductase: ribD.
(4) 5-Amino-6-(5'-phospho-D-ribitylamino)uracil <=> 5-Amino-6-(1-D-ribitylamino)uracil. 5-Amino-6-(5'-phospho-D-ribitylamino)uracil + H2O <=> 5-Amino-6-(1-D-ribitylamino)uracil + Orthophosphate (R07280, EC 3.1.3.104). Catalysed by FMN hydrolase / 5-amino-6-(5-phospho-D-ribitylamino)uracil phosphatase: EGC82_03750.
(5) New starting compound: D-Ribulose 5-phosphate <=> L-3,4-Dihydroxybutan-2-one 4-phosphate. D-Ribulose 5-phosphate <=> L-3,4-Dihydroxybutan-2-one 4-phosphate + Formate (R07281, EC 4.1.99.12). Catalysed by 3,4-dihydroxy 2-butanone 4-phosphate synthase: EGC82_02315; 3,4-dihydroxy 2-butanone 4-phosphate synthase / GTP cyclohydrolase II: ribB.
(6) 5-Amino-6-(1-D-ribitylamino)uracil + L-3,4-Dihydroxybutan-2-one 4-phosphate <=> 6,7-Dimethyl-8-(D-ribityl)lumazine. 5-Amino-6-(1-D-ribitylamino)uracil + L-3,4-Dihydroxybutan-2-one 4-phosphate <=> 6,7-Dimethyl-8-(D-ribityl)lumazine + 2 H2O + Orthophosphate (R04457, EC 2.5.1.78). Catalysed by 6,7-dimethyl-8-ribityllumazine synthase: EGC82_06865.
(7) 6,7-Dimethyl-8-(D-ribityl)lumazine <=> Riboflavin. 2 6,7-Dimethyl-8-(D-ribityl)lumazine <=> Riboflavin + 5-Amino-6-(1-D-ribitylamino)uracil (R00066, EC 2.5.1.9). Catalysed by riboflavin synthase: EGC82_06855, EGC82_11425.
(8) Riboflavin <=> FMN. ATP + Riboflavin <=> ADP + FMN (R00549, EC 2.7.1.26). Catalysed by riboflavin kinase / FMN adenylyltransferase: EGC82_16630.
(9) FMN <=> FAD. ATP + FMN <=> Diphosphate + FAD (R00161, EC 2.7.7.2). Catalysed by riboflavin kinase / FMN adenylyltransferase: EGC82_16630.

## Leucine degradation, leucine => acetoacetate + acetyl-CoA (module M00036, complete in this genome)
(1) L-Leucine <=> 4-Methyl-2-oxopentanoate. L-Leucine + 2-Oxoglutarate <=> 4-Methyl-2-oxopentanoate + L-Glutamate (R01090, EC 2.6.1.42). Catalysed by branched-chain amino acid aminotransferase: EGC82_03555.
(2) 4-Methyl-2-oxopentanoate + Enzyme N6-(lipoyl)lysine => [Dihydrolipoyllysine-residue (2-methylpropanoyl)transferase] S-(3-methylbutanoyl)dihydrolipoyllysine. 4-Methyl-2-oxopentanoate + Thiamin diphosphate <=> 3-Methyl-1-hydroxybutyl-ThPP + CO2 (R07601, EC 1.2.4.4). Catalysed by 2-oxoisovalerate dehydrogenase E1 component subunit alpha: EGC82_11870; 2-oxoisovalerate dehydrogenase E1 component subunit beta: EGC82_11865. Then: 3-Methyl-1-hydroxybutyl-ThPP + Enzyme N6-(lipoyl)lysine <=> [Dihydrolipoyllysine-residue (2-methylpropanoyl)transferase] S-(3-methylbutanoyl)dihydrolipoyllysine + Thiamin diphosphate (R07602, EC 1.2.4.4). Catalysed by 2-oxoisovalerate dehydrogenase E1 component subunit alpha: EGC82_11870; 2-oxoisovalerate dehydrogenase E1 component subunit beta: EGC82_11865.
(3) [Dihydrolipoyllysine-residue (2-methylpropanoyl)transferase] S-(3-methylbutanoyl)dihydrolipoyllysine <=> 3-Methylbutanoyl-CoA + Enzyme N6-(dihydrolipoyl)lysine. 3-Methylbutanoyl-CoA + Enzyme N6-(dihydrolipoyl)lysine <=> CoA + [Dihydrolipoyllysine-residue (2-methylpropanoyl)transferase] S-(3-methylbutanoyl)dihydrolipoyllysine (R04097, EC 2.3.1.168). Catalysed by 2-oxoisovalerate dehydrogenase E2 component (dihydrolipoyl transacylase): EGC82_11860.
(4) Enzyme N6-(dihydrolipoyl)lysine <=> Enzyme N6-(lipoyl)lysine. Reaction R07618 (lpdA), as in step 6 of module M00009.
(5) From the product of step 3: 3-Methylbutanoyl-CoA <=> 3-Methylcrotonyl-CoA. 3-Methylbutanoyl-CoA + FAD <=> 3-Methylcrotonyl-CoA + FADH2 (R04095, EC 1.3.8.4, 1.3.8.7). Catalysed by acyl-CoA dehydrogenase: EGC82_10065, EGC82_10850; isovaleryl-CoA dehydrogenase: EGC82_15540.
(6) 3-Methylcrotonyl-CoA <=> 3-Methylglutaconyl-CoA. ATP + 3-Methylcrotonyl-CoA + HCO3- <=> ADP + Orthophosphate + 3-Methylglutaconyl-CoA (R04138, EC 6.4.1.4). Catalysed by 3-methylcrotonyl-CoA carboxylase alpha subunit: EGC82_15555; 3-methylcrotonyl-CoA carboxylase beta subunit: EGC82_15545.
(7) 3-Methylglutaconyl-CoA <=> (S)-3-Hydroxy-3-methylglutaryl-CoA. (S)-3-Hydroxy-3-methylglutaryl-CoA <=> 3-Methylglutaconyl-CoA + H2O (R02085, EC 4.2.1.18). Catalysed by methylglutaconyl-CoA hydratase: EGC82_15550.
(8) (S)-3-Hydroxy-3-methylglutaryl-CoA <=> Acetoacetate. (S)-3-Hydroxy-3-methylglutaryl-CoA <=> Acetyl-CoA + Acetoacetate (R01360, EC 4.1.3.4). Catalysed by hydroxymethylglutaryl-CoA lyase: EGC82_15560.

## Menaquinone biosynthesis, chorismate (+ polyprenyl-PP) => menaquinol (module M00116, complete in this genome)
(1) Chorismate <=> Isochorismate (R01717, EC 5.4.4.2). Catalysed by menaquinone-specific isochorismate synthase: EGC82_00295.
(2) Isochorismate <=> 2-Succinyl-5-enolpyruvyl-6-hydroxy-3-cyclohexene-1-carboxylate. Isochorismate + 2-Oxoglutarate <=> 2-Succinyl-5-enolpyruvyl-6-hydroxy-3-cyclohexene-1-carboxylate + CO2 (R08165, EC 2.2.1.9). Catalysed by 2-succinyl-5-enolpyruvyl-6-hydroxy-3-cyclohexene-1-carboxylate synthase: EGC82_21070.
(3) 2-Succinyl-5-enolpyruvyl-6-hydroxy-3-cyclohexene-1-carboxylate <=> (1R,6R)-6-Hydroxy-2-succinylcyclohexa-2,4-diene-1-carboxylate. 2-Succinyl-5-enolpyruvyl-6-hydroxy-3-cyclohexene-1-carboxylate <=> (1R,6R)-6-Hydroxy-2-succinylcyclohexa-2,4-diene-1-carboxylate + Pyruvate (R08166, EC 4.2.99.20). Catalysed by 2-succinyl-6-hydroxy-2,4-cyclohexadiene-1-carboxylate synthase: menH (EGC82_21075).
(4) (1R,6R)-6-Hydroxy-2-succinylcyclohexa-2,4-diene-1-carboxylate <=> 2-Succinylbenzoate. 2-Succinylbenzoate + H2O <=> (1R,6R)-6-Hydroxy-2-succinylcyclohexa-2,4-diene-1-carboxylate (R04031, EC 4.2.1.113). Catalysed by o-succinylbenzoate synthase: EGC82_21080.
(5) 2-Succinylbenzoate <=> 2-Succinylbenzoyl-CoA. ATP + 2-Succinylbenzoate + CoA <=> AMP + Diphosphate + 2-Succinylbenzoyl-CoA (R04030, EC 6.2.1.26). Catalysed by o-succinylbenzoate---CoA ligase: menE (EGC82_21085).
(6) 2-Succinylbenzoyl-CoA <=> 1,4-Dihydroxy-2-naphthoyl-CoA. 2-Succinylbenzoyl-CoA <=> 1,4-Dihydroxy-2-naphthoyl-CoA + H2O (R07263, EC 4.1.3.36). Catalysed by naphthoate synthase: EGC82_00870.
(7) 1,4-Dihydroxy-2-naphthoyl-CoA <=> 1,4-Dihydroxy-2-naphthoate. 1,4-Dihydroxy-2-naphthoyl-CoA + H2O <=> 1,4-Dihydroxy-2-naphthoate + CoA (R07262, EC 3.1.2.28). Catalysed by 1,4-dihydroxy-2-naphthoyl-CoA hydrolase: EGC82_04340.
(8) 1,4-Dihydroxy-2-naphthoate + all-trans-Polyprenyl diphosphate <=> Demethylmenaquinol. all-trans-Polyprenyl diphosphate + 1,4-Dihydroxy-2-naphthoate <=> Demethylmenaquinol + Diphosphate + CO2 (R10757, EC 2.5.1.74). Catalysed by 1,4-dihydroxy-2-naphthoate polyprenyltransferase: EGC82_15520.
(9) Demethylmenaquinol <=> Menaquinol. Demethylmenaquinol + S-Adenosyl-L-methionine <=> Menaquinol + S-Adenosyl-L-homocysteine (R09736, EC 2.1.1.163). Catalysed by demethylmenaquinone methyltransferase / 2-methoxy-6-polyprenyl-1,4-benzoquinol methylase: ubiE (EGC82_03890).

## Ubiquinone biosynthesis, prokaryotes, chorismate (+ polyprenyl-PP) => ubiquinol (module M00117, complete in this genome)
(1) Chorismate <=> 4-Hydroxybenzoate. 4-Hydroxybenzoate + Pyruvate <=> Chorismate (R01302, EC 4.1.3.40). Catalysed by chorismate lyase: EGC82_01375.
(2) 4-Hydroxybenzoate + all-trans-Polyprenyl diphosphate <=> 4-Hydroxy-3-polyprenylbenzoate. all-trans-Polyprenyl diphosphate + 4-Hydroxybenzoate <=> 4-Hydroxy-3-polyprenylbenzoate + Diphosphate (R05000, EC 2.5.1.39). Catalysed by 4-hydroxybenzoate polyprenyltransferase: EGC82_19290.
(3) 4-Hydroxy-3-polyprenylbenzoate <=> 2-Polyprenylphenol. 2-Polyprenylphenol + CO2 <=> 4-Hydroxy-3-polyprenylbenzoate (R04985, EC 4.1.1.98). Catalysed by 4-hydroxy-3-polyprenylbenzoate decarboxylase: EGC82_19265; flavin prenyltransferase: EGC82_04745.
(4) 2-Polyprenylphenol <=> 2-Polyprenyl-6-hydroxyphenol. 2-Polyprenylphenol + NADPH + H+ + Oxygen <=> 2-Polyprenyl-6-hydroxyphenol + NADP+ + H2O (R08768, EC 1.14.13.240). Catalysed by 2-polyprenylphenol 6-hydroxylase: EGC82_05175.
(5) 2-Polyprenyl-6-hydroxyphenol <=> 2-Polyprenyl-6-methoxyphenol. 2-Polyprenyl-6-hydroxyphenol + S-Adenosyl-L-methionine <=> 2-Polyprenyl-6-methoxyphenol + S-Adenosyl-L-homocysteine (R08769, EC 2.1.1.222). Catalysed by 2-polyprenyl-6-hydroxyphenyl methylase / 3-demethylubiquinone-9 3-methyltransferase: ubiG (EGC82_10525).
(6) 2-Polyprenyl-6-methoxyphenol <=> 2-Methoxy-6-all-trans-polyprenyl-1,4-benzoquinol. 2-Polyprenyl-6-methoxyphenol + Oxygen <=> 2-Methoxy-6-all-trans-polyprenyl-1,4-benzoquinol + H2O (R12658, EC 1.14.13.-). Catalysed by 2-octaprenyl-6-methoxyphenol hydroxylase: ubiH (EGC82_05170).
(7) 2-Methoxy-6-all-trans-polyprenyl-1,4-benzoquinol <=> 5-Methoxy-2-methyl-3-(all-trans-polyprenyl)benzene-1,4-diol. S-Adenosyl-L-methionine + 2-Methoxy-6-all-trans-polyprenyl-1,4-benzoquinol <=> S-Adenosyl-L-homocysteine + 5-Methoxy-2-methyl-3-(all-trans-polyprenyl)benzene-1,4-diol (R09737, EC 2.1.1.201). Catalysed by demethylmenaquinone methyltransferase / 2-methoxy-6-polyprenyl-1,4-benzoquinol methylase: ubiE.
(8) 5-Methoxy-2-methyl-3-(all-trans-polyprenyl)benzene-1,4-diol <=> 3-Demethylubiquinol. 5-Methoxy-2-methyl-3-(all-trans-polyprenyl)benzene-1,4-diol + Reduced acceptor + Oxygen <=> 3-Demethylubiquinol + Acceptor + H2O (R12067, EC 1.14.99.60). Catalysed by 3-demethoxyubiquinol 3-hydroxylase: EGC82_17795.
(9) 3-Demethylubiquinol <=> Ubiquinol. S-Adenosyl-L-methionine + 3-Demethylubiquinol <=> S-Adenosyl-L-homocysteine + Ubiquinol (R12657, EC 2.1.1.64). Catalysed by 2-polyprenyl-6-hydroxyphenyl methylase / 3-demethylubiquinone-9 3-methyltransferase: ubiG.

## Thiamine biosynthesis, prokaryotes, AIR (+ DXP/tyrosine) => TMP/TPP (module M00127, complete in this genome)
(1) Sulfur-carrier protein <=> Adenylyl-[sulfur-carrier protein]. Sulfur-carrier protein + ATP <=> Adenylyl-[sulfur-carrier protein] + Diphosphate (R07459, EC 2.7.7.73). Catalysed by sulfur carrier protein ThiS adenylyltransferase: EGC82_10145.
(2) Adenylyl-[sulfur-carrier protein] <=> Thiocarboxy-[sulfur-carrier protein]. [Enzyme]-S-sulfanylcysteine + Adenylyl-[sulfur-carrier protein] + Reduced acceptor <=> AMP + Thiocarboxy-[sulfur-carrier protein] + [Enzyme]-cysteine + Acceptor (R07461, EC 2.8.1.4). Catalysed by tRNA uracil 4-sulfurtransferase: thiI (EGC82_15795).
(3) New starting compound: L-Tyrosine <=> Iminoglycine. L-Tyrosine + S-Adenosyl-L-methionine + Reduced acceptor <=> Iminoglycine + 4-Cresol + 5'-Deoxyadenosine + L-Methionine + Acceptor (R10246, EC 4.1.99.19). Catalysed by 2-iminoacetate synthase: thiH (EGC82_10160).
